# Cardiolipin Biosynthesis CL(10:0/12:0/i-19:0/23:0) (SMP0176921, PW178613)

Organism: Homo sapiens
Category: Metabolic

## Description
Cardiolipin (CL) is an important component of the inner mitochondrial membrane where it constitutes about 20% of the total lipid composition. It is essential for the optimal function of numerous enzymes that are involved in mitochondrial energy metabolism (Wikipedia). Cardiolipin biosynthesis occurs mainly in the mitochondria, but there also exists an alternative synthesis route for CDP-diacylglycerol that takes place in the endoplasmic reticulum. This second route may supplement this pathway. All membrane-localized enzymes are coloured dark green in the image. First, dihydroxyacetone phosphate (or glycerone phosphate) from glycolysis is used by the cytosolic enzyme glycerol-3-phosphate dehydrogenase [NAD(+)] to synthesize sn-glycerol 3-phosphate. Second, the mitochondrial outer membrane enzyme glycerol-3-phosphate acyltransferase esterifies an acyl-group to the sn-1 position of sn-glycerol 3-phosphate to form 1-acyl-sn-glycerol 3-phosphate (lysophosphatidic acid or LPA). Third, the enzyme 1-acyl-sn-glycerol-3-phosphate acyltransferase converts LPA into phosphatidic acid (PA or 1,2-diacyl-sn-glycerol 3-phosphate) by esterifying an acyl-group to the sn-2 position of the glycerol backbone. PA is then transferred to the inner mitochondrial membrane to continue cardiolipin synthesis. Fourth, magnesium-dependent phosphatidate cytidylyltransferase catalyzes the conversion of PA into CDP-diacylglycerol. Fifth, CDP-diacylglycerol--glycerol-3-phosphate 3-phosphatidyltransferase synthesizes phosphatidylglycerophosphate (PGP). Sixth, phosphatidylglycerophosphatase and protein-tyrosine phosphatase dephosphorylates PGP to form phosphatidylglycerol (PG). Last, cardiolipin synthase catalyzes the synthesis of cardiolipin by transferring a phosphatidyl group from a second CDP-diacylglycerol to PG. It requires a divalent metal cation cofactor.

## References
PMID 16678169, PMID 21173190, PMID 22409430, PMID 18238778, PMID 16460752, PMID 24549054, PMID 7772607, PMID 14702039, PMID 17974005